Metabolic pathways - Nothoprocta perdicaria (Chilean tinamou) (part 10 of 13)
KEGG pathway npd01100
Organism: Nothoprocta perdicaria (Chilean tinamou) (Eukaryotes > Animals > Birds > Palaeognathae)
The steps and any description are KEGG's general ones. This genome's genes are matched to them by orthology.

## Further reactions
- iGb3-Cer + UDP-N-acetyl-D-galactosamine <=> iGb4-Cer. UDP-N-acetyl-D-galactosamine + iGb3-Cer <=> UDP + iGb4-Cer (R11321, EC 2.4.1.79). Catalysed by galactosylgalactosylglucosylceramide beta-D-acetylgalactosaminyltransferase: B3GALNT1.
- iGb4-Cer + UDP-N-acetyl-D-galactosamine <=> (Gal)2 (GalNAc)2 (Glc)1 (Cer)1. UDP-N-acetyl-D-galactosamine + iGb4-Cer <=> UDP + G02977 (R11322, EC 2.4.1.88). Catalysed by globoside alpha-N-acetylgalactosaminyltransferase: GBGT1 (112955910).
- Thomsen-Friedenreich antigen <=> Sialyl T antigen. CMP-N-acetylneuraminate + Thomsen-Friedenreich antigen <=> CMP + Sialyl T antigen (R05913, EC 2.4.3.4). Catalysed by beta-galactoside alpha-2,3-sialyltransferase (sialyltransferase 4A): ST3GAL1 (112951270); beta-galactoside alpha-2,3-sialyltransferase (sialyltransferase 4B): ST3GAL2 (112943245).
- Sialyl T antigen <=> (Gal)1 (GalNAc)1 (Neu5Ac)2 (Ser/Thr)1. CMP-N-acetylneuraminate + Sialyl T antigen <=> CMP + G00027 (R05914, EC 2.4.3.3, 2.4.3.7). Catalysed by N-acetylgalactosaminide alpha-2,6-sialyltransferase (sialyltransferase 7C): ST6GALNAC3 (112957519); N-acetylgalactosaminide alpha-2,6-sialyltransferase (sialyltransferase 7D): ST6GALNAC4 (112955901); alpha-N-acetylgalactosaminide alpha-2,6-sialyltransferase (sialyltransferase 7A): ST6GALNAC1 (112957693); alpha-N-acetylgalactosaminide alpha-2,6-sialyltransferase (sialyltransferase 7B): 112945294, ST6GALNAC2 (112957665).
- (GalNAc)1 (GlcNAc)1 (Ser/Thr)1 <=> (Gal)1 (GalNAc)1 (GlcNAc)1 (Ser/Thr)1. UDP-D-galactose + G00031 <=> UDP + G00032 (R07628, EC 2.4.1.-). Catalysed by beta-1,4-galactosyltransferase 5: B4GALT5.
- Biotin <=> Biotinyl-5'-AMP. ATP + Biotin <=> Diphosphate + Biotinyl-5'-AMP (R01074, EC 6.3.4.10, 6.3.4.11, 6.3.4.15, 6.3.4.9). Catalysed by biotin---protein ligase: HLCS (112959086).
- Biotinyl-5'-AMP <=> Holo-[carboxylase]. Biotinyl-5'-AMP + Apo-[carboxylase] <=> AMP + Holo-[carboxylase] (R05145, EC 6.3.4.10, 6.3.4.11, 6.3.4.15, 6.3.4.9). Catalysed by biotin---protein ligase: HLCS.
- HCO3- <=> CO2. HCO3- + H+ <=> CO2 + H2O (R10092, EC 4.2.1.1). Catalysed by carbonic anhydrase: CA7 (112945015), 112945792, CA5A (112949857), CA14 (112950623), CA9 (112952167), CA8 (112956586), CA6 (112957433), 112960323, 112960324, 112960334; carbonic anhydrase 2: CA2 (112960315); carbonic anhydrase 4: CA4 (112954742).
- Starch <=> alpha-D-Glucose. Starch + H2O <=> D-Glucose + Starch (R01790, EC 3.2.1.3). Catalysed by maltase-glucoamylase: 112944324, SI.
- Starch <=> Dextrin. Starch <=> Dextrin + Maltose (R02112, EC 3.2.1.1). Catalysed by alpha-amylase: 112951218, 112951231.
- Maltodextrin <=> Maltose. Maltodextrin + H2O <=> Maltose (R11262, EC 3.2.1.1). Catalysed by alpha-amylase: 112951218, 112951231.
- Maltose <=> D-Glucose. Maltose + H2O <=> 2 D-Glucose (R00028, EC 3.2.1.20). Catalysed by alpha-glucosidase: 112953327; maltase-glucoamylase: 112944324, SI; lysosomal alpha-glucosidase: GAA, 112960030; neutral alpha-glucosidase C: GANC.
- S-Adenosyl-L-homocysteine <=> S-Adenosyl-L-methionine. S-Adenosyl-L-methionine + Glycine <=> S-Adenosyl-L-homocysteine + Sarcosine (R00367, EC 2.1.1.20). Catalysed by glycine N-methyltransferase: 112949349.
- 6-Pyruvoyltetrahydropterin <=> 6-Lactoyl-5,6,7,8-tetrahydropterin. 6-Lactoyl-5,6,7,8-tetrahydropterin + NADP+ <=> 6-Pyruvoyltetrahydropterin + NADPH + H+ (R04285, EC 1.1.1.184, 1.1.1.21). Catalysed by aldehyde reductase: 112945496, 112945499, 112945503, 112958311; carbonyl reductase 1: 112959067.
- 6-Lactoyl-5,6,7,8-tetrahydropterin <=> Tetrahydrobiopterin. Tetrahydrobiopterin + NADP+ <=> 6-Lactoyl-5,6,7,8-tetrahydropterin + NADPH + H+ (R01813, EC 1.1.1.153). Catalysed by sepiapterin reductase: SPR.
- Tetrahydrobiopterin <=> Dihydrobiopterin. Dihydrobiopterin + NADH + H+ <=> Tetrahydrobiopterin + NAD+ (R01793, EC 1.5.1.34). Catalysed by dihydropteridine reductase: QDPR (112958525).
- 7,8-Dihydrobiopterin <=> Sepiapterin. 7,8-Dihydrobiopterin + NADP+ <=> Sepiapterin + NADPH + H+ (R02975, EC 1.1.1.153, 1.1.1.184). Catalysed by sepiapterin reductase: SPR; carbonyl reductase 1: 112959067.
- Tetrahydrobiopterin <=> Dihydrobiopterin. Dihydrobiopterin + NADPH + H+ <=> Tetrahydrobiopterin + NADP+ (R01794, EC 1.5.1.34). Catalysed by dihydropteridine reductase: QDPR.
- Tetrahydrobiopterin <=> 4a-Hydroxytetrahydrobiopterin. L-Phenylalanine + Tetrahydrobiopterin + Oxygen <=> L-Tyrosine + 4a-Hydroxytetrahydrobiopterin (R07211, EC 1.14.16.1). Catalysed by phenylalanine-4-hydroxylase: PAH.
- 4a-Hydroxytetrahydrobiopterin <=> Dihydrobiopterin. 4a-Hydroxytetrahydrobiopterin <=> Dihydrobiopterin + H2O (R04734, EC 4.2.1.96). Catalysed by 4a-hydroxytetrahydrobiopterin dehydratase: PCBD1 (112952217), PCBD2 (112952618).
- Tetrahydrobiopterin <=> 4a-Hydroxytetrahydrobiopterin. L-Tyrosine + Tetrahydrobiopterin + Oxygen <=> 3,4-Dihydroxy-L-phenylalanine + 4a-Hydroxytetrahydrobiopterin (R07212, EC 1.14.16.2). Catalysed by tyrosine 3-monooxygenase: TH, 112946611.
- Tetrahydrobiopterin <=> 4a-Hydroxytetrahydrobiopterin. L-Tryptophan + Tetrahydrobiopterin + Oxygen <=> 5-Hydroxy-L-tryptophan + 4a-Hydroxytetrahydrobiopterin (R07213, EC 1.14.16.4). Catalysed by tryptophan 5-monooxygenase: TPH1, TPH2.
- Tetrahydrobiopterin <=> 6-(1'-Hydroxy-2'-oxopropyl)-tetrahydropterin. Tetrahydrobiopterin + NADP+ <=> 6-(1'-Hydroxy-2'-oxopropyl)-tetrahydropterin + NADPH + H+ (R11764, EC 1.1.1.21). Catalysed by aldehyde reductase: 112945496, 112945499, 112945503, 112958311.
- 6-(1'-Hydroxy-2'-oxopropyl)-tetrahydropterin <=> 6-Pyruvoyltetrahydropterin. 6-(1'-Hydroxy-2'-oxopropyl)-tetrahydropterin + NADP+ <=> 6-Pyruvoyltetrahydropterin + NADPH + H+ (R11763, EC 1.1.1.153). Catalysed by sepiapterin reductase: SPR.
- Tetrahydrobiopterin <=> 7,8-Dihydrobiopterin. Tetrahydrobiopterin + NADP+ <=> 7,8-Dihydrobiopterin + NADPH + H+ (R11765, EC 1.5.1.3). Catalysed by dihydrofolate reductase: DHFR.
- Naringenin <=> Naringenin 7-O-beta-D-glucoside. Naringenin 7-O-beta-D-glucoside + H2O <=> Naringenin + beta-D-Glucose (R13081, EC 3.2.1.21). Catalysed by beta-glucosidase: 112950837; beta-glucosidase: 112945833.
- N-Acetylneuraminate <=> N-Acetyl-D-mannosamine. N-Acetylneuraminate <=> N-Acetyl-D-mannosamine + Pyruvate (R01811, EC 4.1.3.3). Catalysed by N-acetylneuraminate lyase: NPL (112951528).
- Tyramine <=> 4-Hydroxyphenylacetaldehyde. Tyramine + H2O + Oxygen <=> 4-Hydroxyphenylacetaldehyde + Ammonia + Hydrogen peroxide (R02382, EC 1.4.3.21, 1.4.3.4). Catalysed by monoamine oxidase: 112951344, 112951345; primary-amine oxidase: 112951806, 112951816.
- Very-long-chain acyl-CoA <=> Very-long-chain trans-2,3-dehydroacyl-CoA. Very-long-chain acyl-CoA + NADP+ <=> Very-long-chain trans-2,3-dehydroacyl-CoA + NADPH + H+ (R10828, EC 1.3.1.93). Catalysed by very-long-chain enoyl-CoA reductase: TECR (112946229).
- 1,3-Diaminopropane <=> 3-Aminopropanal. 1,3-Diaminopropane + Oxygen + H2O <=> 3-Aminopropanal + Ammonia + Hydrogen peroxide (R03139, EC 1.4.3.21). Catalysed by primary-amine oxidase: 112951806, 112951816.
- (S)-4-Hydroxymandelonitrile <=> Dhurrin. Dhurrin + H2O <=> (S)-4-Hydroxymandelonitrile + beta-D-Glucose (R10035, EC 3.2.1.21). Catalysed by beta-glucosidase: 112950837; beta-glucosidase: 112945833.
- Sphinganine <=> Sphinganine 1-phosphate. ATP + Sphinganine <=> ADP + Sphinganine 1-phosphate (R02976, EC 2.7.1.91). Catalysed by sphingosine kinase: SPHK1.
- Sphinganine 1-phosphate <=> Ethanolamine phosphate. Sphinganine 1-phosphate <=> Ethanolamine phosphate + Hexadecanal (R02464, EC 4.1.2.27). Catalysed by sphinganine-1-phosphate aldolase: SGPL1.
- Ethanolamine phosphate <=> Acetaldehyde. Ethanolamine phosphate + H2O <=> Acetaldehyde + Ammonia + Orthophosphate (R00748, EC 4.2.3.2). Catalysed by ethanolamine-phosphate phospho-lyase: ETNPPL (112957314).
- Sphinganine <=> Dihydroceramide. Dihydroceramide + H2O <=> Fatty acid + Sphinganine (R06518, EC 3.5.1.23). Catalysed by dihydroceramidase: ACER3 (112943392); acid ceramidase: ASAH1; neutral ceramidase: ASAH2.
- Sphinganine <=> Sphinganine 1-phosphate. Sphinganine 1-phosphate + H2O <=> Sphinganine + Orthophosphate (R06520, EC 3.1.3.4). Catalysed by phospholipid phosphatase: PLPP3, PLPP1, PLPP2; sphingosine-1-phosphate phosphatase 1: SGPP1 (112959665); sphingosine-1-phosphate phosphotase 2: SGPP2 (112947966).
- Phytosphingosine <=> Phytoceramide. Phytoceramide + H2O <=> Fatty acid + Phytosphingosine (R06528, EC 3.5.1.23). Catalysed by acid ceramidase: ASAH1; neutral ceramidase: ASAH2.
- N-Acylsphingosine <=> Ceramide 1-phosphate. ATP + N-Acylsphingosine <=> ADP + Ceramide 1-phosphate (R01495, EC 2.7.1.138). Catalysed by ceramide kinase: CERK (112953323).
- N-Acylsphingosine <=> Sphingosine. Acyl-CoA + Sphingosine <=> CoA + N-Acylsphingosine (R01496, EC 2.3.1.291, 2.3.1.297, 2.3.1.298, 2.3.1.299). Catalysed by sphingoid base N-stearoyltransferase: CERS1; sphingoid base N-palmitoyltransferase: CERS6, CERS5; very-long-chain ceramide synthase: CERS4, CERS2; very-long-chain ceramide synthase / ultra-long-chain ceramide synthase: CERS3.
- Sphingosine <=> Psychosine. UDP-alpha-D-galactose + Sphingosine <=> UDP + Psychosine (R01928, EC 2.4.1.47). Catalysed by ceramide galactosyltransferase: UGT8, 112957115.
- Sphingosine <=> Sphingosine 1-phosphate. Sphingosine 1-phosphate + H2O <=> Sphingosine + Orthophosphate (R06521, EC 3.1.3.4). Catalysed by phospholipid phosphatase: PLPP3, PLPP1, PLPP2; sphingosine-1-phosphate phosphatase 1: SGPP1; sphingosine-1-phosphate phosphotase 2: SGPP2.
- Sphingosine <=> Psychosine. Psychosine + H2O <=> D-Galactose + Sphingosine (R13179, EC 3.2.1.46). Catalysed by galactosylceramidase: GALC (112955011).
- N-Acylsphingosine <=> Glucosylceramide. Glucosylceramide + H2O <=> D-Glucose + N-Acylsphingosine (R01498, EC 3.2.1.45). Catalysed by glucosylceramidase: 112952984, GBA1 (112953000), 112953001; non-lysosomal glucosylceramidase: GBA2 (112952173).
- N-Acylsphingosine <=> Sphingomyelin. Sphingomyelin + H2O <=> N-Acylsphingosine + Choline phosphate (R02541, EC 3.1.4.12). Catalysed by sphingomyelin phosphodiesterase 2: SMPD2 (112959155); sphingomyelin phosphodiesterase 3: SMPD3 (112950542); sphingomyelin phosphodiesterase 4: SMPD4 (112945969); ectonucleotide pyrophosphatase/phosphodiesterase family member 7: ENPP7 (112945283).
- N-Acylsphingosine <=> Galactosylceramide. Galactosylceramide + H2O <=> D-Galactose + N-Acylsphingosine (R03617, EC 3.2.1.46). Catalysed by galactosylceramidase: GALC.
- Galactosylceramide <=> GM4. Galactosylceramide + N-Acetylneuraminate <=> GM4 + H2O (R04018, EC 3.2.1.18). Catalysed by sialidase-1: NEU1 (112956988); sialidase-2/3/4: NEU4 (112944843), NEU3 (112949164), NEU2 (112949218).
- Galactosylceramide <=> Sulfatide. Sulfatide + H2O <=> Galactosylceramide + Sulfate (R04856, EC 3.1.6.8). Catalysed by arylsulfatase A: ARSA (112953968).
- N-Acylsphingosine <=> Ceramide 1-phosphate. Ceramide 1-phosphate + H2O <=> N-Acylsphingosine + Orthophosphate (R06522, EC 3.1.3.4). Catalysed by phospholipid phosphatase: PLPP3, PLPP1, PLPP2; sphingosine-1-phosphate phosphatase 1: SGPP1; sphingosine-1-phosphate phosphotase 2: SGPP2.
- N-Acylsphingosine <=> Sphingomyelin. N-Acylsphingosine + Phosphatidylcholine <=> Sphingomyelin + 1,2-Diacyl-sn-glycerol (R08969, EC 2.7.8.27). Catalysed by sphingomyelin synthase / ceramide phosphoethanolamine synthase / phosphatidylethanolamine phospholipase C: SGMS1 (112948428), SGMS2 (112957306).
- S-(Hydroxymethyl)glutathione <=> S-Formylglutathione. S-(Hydroxymethyl)glutathione + NAD+ <=> S-Formylglutathione + NADH + H+ (R06983, EC 1.1.1.284). Catalysed by S-(hydroxymethyl)glutathione dehydrogenase / alcohol dehydrogenase: ADH5.
- S-Formylglutathione <=> Formate. S-Formylglutathione + H2O <=> Formate + Glutathione (R00527, EC 3.1.2.12). Catalysed by S-formylglutathione hydrolase: ESD (112950355).
- (GalNAc)2 (GlcA)1 (S)2 <=> DWA-2. G12336 + H2O <=> DWA-2 + N-Acetylgalactosamine 4-sulfate (R07825, EC 3.2.1.35). Catalysed by hyaluronoglucosaminidase: HYAL1, HYAL2, HYAL3, SPAM1, 112957919.
- Molybdoenzyme molybdenum cofactor <=> Thio-molybdenum cofactor. Molybdoenzyme molybdenum cofactor + L-Cysteine + Reduced acceptor + H+ <=> Thio-molybdenum cofactor + L-Alanine + H2O + Acceptor (R11583, EC 2.8.1.9). Catalysed by molybdenum cofactor sulfurtransferase: MOCOS (112949451).
- Dopamine <=> 3,4-Dihydroxyphenylacetaldehyde. Dopamine + H2O + Oxygen <=> 3,4-Dihydroxyphenylacetaldehyde + Ammonia + Hydrogen peroxide (R04300, EC 1.4.3.21, 1.4.3.4). Catalysed by monoamine oxidase: 112951344, 112951345; primary-amine oxidase: 112951806, 112951816.
- Dopamine <=> 3-Methoxytyramine. S-Adenosyl-L-methionine + Dopamine <=> S-Adenosyl-L-homocysteine + 3-Methoxytyramine (R04301, EC 2.1.1.6). Catalysed by catechol O-methyltransferase: COMT (112946059).
- 3-Methoxytyramine <=> 3-Methoxy-4-hydroxyphenylacetaldehyde. 3-Methoxytyramine + H2O + Oxygen <=> 3-Methoxy-4-hydroxyphenylacetaldehyde + Hydrogen peroxide + Ammonia (R04890, EC 1.4.3.4). Catalysed by monoamine oxidase: 112951344, 112951345.
- 3-Methoxy-4-hydroxyphenylacetaldehyde <=> Homovanillate. 3-Methoxy-4-hydroxyphenylacetaldehyde + NAD+ + H2O <=> Homovanillate + NADH + H+ (R04888, EC 1.2.1.5). Catalysed by aldehyde dehydrogenase (NAD(P)+): 112954045, 112954046, 112954053.
- Homovanillate <=> 3,4-Dihydroxyphenylacetate. S-Adenosyl-L-methionine + 3,4-Dihydroxyphenylacetate <=> S-Adenosyl-L-homocysteine + Homovanillate (R03304, EC 2.1.1.6). Catalysed by catechol O-methyltransferase: COMT.
- 3-Methoxy-4-hydroxyphenylacetaldehyde <=> Homovanillate. 3-Methoxy-4-hydroxyphenylacetaldehyde + NADP+ + H2O <=> Homovanillate + NADPH + H+ (R04889, EC 1.2.1.5). Catalysed by aldehyde dehydrogenase (NAD(P)+): 112954045, 112954046, 112954053.
- gamma-L-Glutamyl-L-cysteine <=> 5-Oxoproline + L-Cysteine (R02743, EC 4.3.2.9). Catalysed by gamma-glutamylcyclotransferase: GGCT (112952612).
- Propanoate <=> Propanoyl-CoA. ATP + Propanoate + CoA <=> AMP + Diphosphate + Propanoyl-CoA (R00925, EC 6.2.1.1, 6.2.1.17). Catalysed by acetyl-CoA synthetase: ACSS1, ACSS2, 112957965; propionyl-CoA synthetase: ACSS3 (112956219).
- D-Tagatose 6-phosphate <=> D-Tagatose 1,6-bisphosphate. D-Tagatose 6-phosphate + ATP <=> D-Tagatose 1,6-bisphosphate + ADP (R03236, EC 2.7.1.11). Catalysed by 6-phosphofructokinase 1: PFKP, PFKL, PFKM.
- D-Tagatose 6-phosphate <=> D-Tagatose 1,6-bisphosphate. CTP + D-Tagatose 6-phosphate <=> CDP + D-Tagatose 1,6-bisphosphate (R03237, EC 2.7.1.11). Catalysed by 6-phosphofructokinase 1: PFKP, PFKL, PFKM.
- D-Tagatose 6-phosphate <=> D-Tagatose 1,6-bisphosphate. UTP + D-Tagatose 6-phosphate <=> UDP + D-Tagatose 1,6-bisphosphate (R03238, EC 2.7.1.11). Catalysed by 6-phosphofructokinase 1: PFKP, PFKL, PFKM.
- D-Tagatose 6-phosphate <=> D-Tagatose 1,6-bisphosphate. ITP + D-Tagatose 6-phosphate <=> IDP + D-Tagatose 1,6-bisphosphate (R03239, EC 2.7.1.11). Catalysed by 6-phosphofructokinase 1: PFKP, PFKL, PFKM.
- D-myo-Inositol 1,4,5-trisphosphate <=> 1D-myo-Inositol 1,4-bisphosphate. D-myo-Inositol 1,4,5-trisphosphate + H2O <=> 1D-myo-Inositol 1,4-bisphosphate + Orthophosphate (R03394, EC 3.1.3.56). Catalysed by inositol polyphosphate 5-phosphatase INPP5A: INPP5A; inositol polyphosphate 5-phosphatase INPP5J/K: INPP5J, INPP5K.
- 1D-myo-Inositol 1,4-bisphosphate <=> myo-Inositol 4-phosphate. 1D-myo-Inositol 1,4-bisphosphate + H2O <=> myo-Inositol 4-phosphate + Orthophosphate (R03393, EC 3.1.3.57). Catalysed by inositol polyphosphate 1-phosphatase: INPP1.
- myo-Inositol 4-phosphate <=> myo-Inositol. myo-Inositol 4-phosphate + H2O <=> myo-Inositol + Orthophosphate (R01186, EC 3.1.3.25). Catalysed by myo-inositol-1(or 4)-monophosphatase: IMPA2, IMPA1.
- D-myo-Inositol 1,4,5-trisphosphate <=> 1D-myo-Inositol 1,3,4,5-tetrakisphosphate. 1D-myo-Inositol 1,3,4,5-tetrakisphosphate + H2O <=> D-myo-Inositol 1,4,5-trisphosphate + Orthophosphate (R03434, EC 3.1.3.62). Catalysed by multiple inositol-polyphosphate phosphatase / 2,3-bisphosphoglycerate 3-phosphatase: MINPP1.
- 1D-myo-Inositol 1,3,4,5-tetrakisphosphate <=> 1D-myo-Inositol 1,3,4-trisphosphate. ATP + 1D-myo-Inositol 1,3,4-trisphosphate <=> ADP + 1D-myo-Inositol 1,3,4,5-tetrakisphosphate (R03428, EC 2.7.1.159). Catalysed by inositol-1,3,4-trisphosphate 5/6-kinase / inositol-tetrakisphosphate 1-kinase: ITPK1.
- D-myo-Inositol 1,4,5-trisphosphate <=> 1D-myo-Inositol 1,4,5,6-tetrakisphosphate. ATP + D-myo-Inositol 1,4,5-trisphosphate <=> ADP + 1D-myo-Inositol 1,4,5,6-tetrakisphosphate (R05800, EC 2.7.1.151). Catalysed by inositol-polyphosphate multikinase: IPMK.
- 1D-myo-Inositol 1,4,5,6-tetrakisphosphate <=> 1D-myo-Inositol 1,3,4,5,6-pentakisphosphate. ATP + 1D-myo-Inositol 1,4,5,6-tetrakisphosphate <=> ADP + 1D-myo-Inositol 1,3,4,5,6-pentakisphosphate (R05801, EC 2.7.1.151). Catalysed by inositol-polyphosphate multikinase: IPMK.
- Putrescine <=> 4-Aminobutyraldehyde. Putrescine + Oxygen + H2O <=> 4-Aminobutyraldehyde + Ammonia + Hydrogen peroxide (R01151, EC 1.4.3.22). Catalysed by diamine oxidase: AOC1.
- 4-Aminobutyraldehyde <=> 4-Aminobutanoate. 4-Aminobutyraldehyde + NADP+ + H2O <=> 4-Aminobutanoate + NADPH + H+ (R01986, EC 1.2.1.3). Catalysed by aldehyde dehydrogenase (NAD+): ALDH2, ALDH3A2; aldehyde dehydrogenase family 9 member A1: ALDH9A1; aldehyde dehydrogenase family 7 member A1: ALDH7A1.
- 4-Aminobutyraldehyde <=> 4-Aminobutanoate. 4-Aminobutyraldehyde + NAD+ + H2O <=> 4-Aminobutanoate + NADH + H+ (R02549, EC 1.2.1.3). Catalysed by aldehyde dehydrogenase (NAD+): ALDH2, ALDH3A2; aldehyde dehydrogenase family 9 member A1: ALDH9A1; aldehyde dehydrogenase family 7 member A1: ALDH7A1.
- N-Methylputrescine <=> 1-Methylpyrrolinium. N-Methylputrescine + Oxygen + H+ <=> 1-Methylpyrrolinium + Hydrogen peroxide + Ammonia (R04027, EC 1.4.3.21). Catalysed by primary-amine oxidase: 112951806, 112951816.
- Putrescine <=> N-Acetylputrescine. Acetyl-CoA + Putrescine <=> CoA + N-Acetylputrescine (R01154, EC 2.3.1.57). Catalysed by diamine N-acetyltransferase: SAT1 (112946748).
- Spermidine <=> Spermine. S-Adenosylmethioninamine + Spermidine <=> 5'-Methylthioadenosine + Spermine (R02869, EC 2.5.1.22). Catalysed by spermine synthase: SMS (112958431).
- 5-Hydroxy-L-tryptophan <=> 5-Hydroxy-N-formylkynurenine. 5-Hydroxy-L-tryptophan + Oxygen <=> 5-Hydroxy-N-formylkynurenine (R02702, EC 1.13.11.52). Catalysed by indoleamine 2,3-dioxygenase: IDO2.
- 5-Hydroxy-N-formylkynurenine <=> 5-Hydroxykynurenine. 5-Hydroxy-N-formylkynurenine + H2O <=> 5-Hydroxykynurenine + Formate (R04911, EC 3.5.1.9). Catalysed by arylformamidase: AFMID.
- L-Noradrenaline <=> 3,4-Dihydroxymandelaldehyde. L-Noradrenaline + H2O + Oxygen <=> 3,4-Dihydroxymandelaldehyde + Ammonia + Hydrogen peroxide (R02532, EC 1.4.3.4). Catalysed by monoamine oxidase: 112951344, 112951345.
- 3,4-Dihydroxymandelaldehyde <=> L-Adrenaline. L-Adrenaline + H2O + Oxygen <=> 3,4-Dihydroxymandelaldehyde + Methylamine + Hydrogen peroxide (R02919, EC 1.4.3.4). Catalysed by monoamine oxidase: 112951344, 112951345.
- L-Adrenaline <=> L-Metanephrine. S-Adenosyl-L-methionine + L-Adrenaline <=> S-Adenosyl-L-homocysteine + L-Metanephrine (R02920, EC 2.1.1.6). Catalysed by catechol O-methyltransferase: COMT.
- L-Metanephrine <=> 3-Methoxy-4-hydroxyphenylglycolaldehyde. L-Metanephrine + H2O + Oxygen <=> 3-Methoxy-4-hydroxyphenylglycolaldehyde + Hydrogen peroxide + Methylamine (R04894, EC 1.4.3.4). Catalysed by monoamine oxidase: 112951344, 112951345.
- 3-Methoxy-4-hydroxyphenylglycolaldehyde <=> 3-Methoxy-4-hydroxymandelate. 3-Methoxy-4-hydroxyphenylglycolaldehyde + NAD+ + H2O <=> 3-Methoxy-4-hydroxymandelate + NADH + H+ (R04891, EC 1.2.1.5). Catalysed by aldehyde dehydrogenase (NAD(P)+): 112954045, 112954046, 112954053.
- 3-Methoxy-4-hydroxyphenylglycolaldehyde <=> 3-Methoxy-4-hydroxymandelate. 3-Methoxy-4-hydroxyphenylglycolaldehyde + NADP+ + H2O <=> 3-Methoxy-4-hydroxymandelate + NADPH + H+ (R04892, EC 1.2.1.5). Catalysed by aldehyde dehydrogenase (NAD(P)+): 112954045, 112954046, 112954053.
- 3,4-Dihydroxymandelaldehyde <=> 3,4-Dihydroxyphenylethyleneglycol. 3,4-Dihydroxyphenylethyleneglycol + NAD+ <=> 3,4-Dihydroxymandelaldehyde + NADH + H+ (R04880, EC 1.1.1.1). Catalysed by S-(hydroxymethyl)glutathione dehydrogenase / alcohol dehydrogenase: ADH5.
- 3,4-Dihydroxyphenylethyleneglycol <=> 3-Methoxy-4-hydroxyphenylethyleneglycol. S-Adenosyl-L-methionine + 3,4-Dihydroxyphenylethyleneglycol <=> S-Adenosyl-L-homocysteine + 3-Methoxy-4-hydroxyphenylethyleneglycol (R04881, EC 2.1.1.6). Catalysed by catechol O-methyltransferase: COMT.
- 3,4-Dihydroxymandelaldehyde <=> 3,4-Dihydroxymandelate. 3,4-Dihydroxymandelaldehyde + NAD+ + H2O <=> 3,4-Dihydroxymandelate + NADH + H+ (R04882, EC 1.2.1.5). Catalysed by aldehyde dehydrogenase (NAD(P)+): 112954045, 112954046, 112954053.
- 3,4-Dihydroxymandelate <=> 3-Methoxy-4-hydroxymandelate. S-Adenosyl-L-methionine + 3,4-Dihydroxymandelate <=> S-Adenosyl-L-homocysteine + 3-Methoxy-4-hydroxymandelate (R04887, EC 2.1.1.6). Catalysed by catechol O-methyltransferase: COMT.
- 3,4-Dihydroxymandelaldehyde <=> 3,4-Dihydroxymandelate. 3,4-Dihydroxymandelaldehyde + NADP+ + H2O <=> 3,4-Dihydroxymandelate + NADPH + H+ (R04883, EC 1.2.1.5). Catalysed by aldehyde dehydrogenase (NAD(P)+): 112954045, 112954046, 112954053.
- L-Noradrenaline <=> L-Normetanephrine. S-Adenosyl-L-methionine + L-Noradrenaline <=> S-Adenosyl-L-homocysteine + L-Normetanephrine (R02534, EC 2.1.1.6). Catalysed by catechol O-methyltransferase: COMT.
- L-Normetanephrine <=> 3-Methoxy-4-hydroxyphenylglycolaldehyde. L-Normetanephrine + H2O + Oxygen <=> 3-Methoxy-4-hydroxyphenylglycolaldehyde + Ammonia + Hydrogen peroxide (R04893, EC 1.4.3.4). Catalysed by monoamine oxidase: 112951344, 112951345.
- L-Glutamate 5-semialdehyde <=> L-Glutamate. L-Glutamate 5-semialdehyde + NAD+ + H2O <=> L-Glutamate + NADH + H+ (R00245, EC 1.2.1.88). Catalysed by 1-pyrroline-5-carboxylate dehydrogenase: ALDH4A1.
- 3'-Phosphoadenylyl sulfate <=> Adenylyl sulfate. 3'-Phosphoadenylyl sulfate + H2O <=> Adenylyl sulfate + Orthophosphate (R00508, EC 3.1.3.7). Catalysed by 3'(2'), 5'-bisphosphate nucleotidase: BPNT1 (112955155); Golgi-resident PAP phosphatase: BPNT2 (112956575).
- D-Galactose <=> Galactitol. D-Galactose + NADH + H+ <=> Galactitol + NAD+ (R01093, EC 1.1.1.21). Catalysed by aldehyde reductase: 112945496, 112945499, 112945503, 112958311.
- D-Galactose <=> Galactitol. D-Galactose + NADPH + H+ <=> Galactitol + NADP+ (R01095, EC 1.1.1.21). Catalysed by aldehyde reductase: 112945496, 112945499, 112945503, 112958311.
- UDP-alpha-D-galactose <=> Lactose. UDP-alpha-D-galactose + D-Glucose <=> UDP + Lactose (R00503, EC 2.4.1.22). Catalysed by beta-1,4-galactosyltransferase 1: B4GALT1; beta-1,4-galactosyltransferase 2: B4GALT2.
- Lactose <=> alpha-D-Glucose + D-Galactose. Lactose + H2O <=> alpha-D-Glucose + D-Galactose (R01678, EC 3.2.1.108, 3.2.1.23). Catalysed by lactase-phlorizin hydrolase: LCT (112948593); beta-galactosidase: GLB1.
- Raffinose <=> Sucrose. Raffinose + H2O <=> D-Galactose + Sucrose (R01103, EC 3.2.1.22). Catalysed by alpha-galactosidase: GLA (112960428).
- Melibiose <=> D-Glucose. Melibiose + H2O <=> D-Galactose + D-Glucose (R01101, EC 3.2.1.22). Catalysed by alpha-galactosidase: GLA.
- D-Gal alpha 1->6D-Gal alpha 1->6D-Glucose <=> D-Galactose. D-Gal alpha 1->6D-Gal alpha 1->6D-Glucose + H2O <=> D-Galactose + Melibiose (R05549, EC 3.2.1.22). Catalysed by alpha-galactosidase: GLA.
- Raffinose <=> Stachyose. Stachyose + H2O <=> Raffinose + D-Galactose (R03634, EC 3.2.1.22). Catalysed by alpha-galactosidase: GLA.
- 1-Alkyl-2-acylglycerol <=> 1-Alkyl-2-acylglycerophosphoethanolamine. CDP-ethanolamine + 1-Alkyl-2-acylglycerol <=> CMP + 1-Alkyl-2-acylglycerophosphoethanolamine (R06364, EC 2.7.8.1). Catalysed by ethanolaminephosphotransferase: 112947431, SELENOI; choline/ethanolamine phosphotransferase: CEPT1.
- sn-Glycerol 3-phosphate <=> Glycerone phosphate. sn-Glycerol 3-phosphate + NAD+ <=> Glycerone phosphate + NADH + H+ (R00842, EC 1.1.1.8). Catalysed by glycerol-3-phosphate dehydrogenase (NAD+): GPD1 (112950287), GPD1L (112952629), 112960298.
- sn-Glycerol 3-phosphate <=> Glycerol. ATP + Glycerol <=> ADP + sn-Glycerol 3-phosphate (R00847, EC 2.7.1.30). Catalysed by glycerol kinase: GK (112954167).
- sn-Glycerol 3-phosphate <=> Glycerone phosphate. sn-Glycerol 3-phosphate + FAD <=> Glycerone phosphate + FADH2 (R00848, EC 1.1.5.3). Catalysed by glycerol-3-phosphate dehydrogenase: GPD2 (112946372).
- Acylglycerone phosphate <=> O-Alkylglycerone phosphate. Acylglycerone phosphate + Long-chain alcohol <=> O-Alkylglycerone phosphate + Long-chain acid anion (R04311, EC 2.5.1.26). Catalysed by alkyldihydroxyacetonephosphate synthase: AGPS (112958235).
- 1-Alkyl-2-acetyl-sn-glycerol <=> 2-Acetyl-1-alkyl-sn-glycero-3-phosphocholine. CDP-choline + 1-Alkyl-2-acetyl-sn-glycerol <=> CMP + 2-Acetyl-1-alkyl-sn-glycero-3-phosphocholine (R04321, EC 2.7.8.2). Catalysed by diacylglycerol cholinephosphotransferase: CHPT1; choline/ethanolamine phosphotransferase: CEPT1.
- 2-Acetyl-1-alkyl-sn-glycero-3-phosphocholine <=> 1-Organyl-2-lyso-sn-glycero-3-phosphocholine. Acetyl-CoA + 1-Organyl-2-lyso-sn-glycero-3-phosphocholine <=> CoA + 2-Acetyl-1-alkyl-sn-glycero-3-phosphocholine (R03437, EC 2.3.1.67). Catalysed by lysophosphatidylcholine acyltransferase / lyso-PAF acetyltransferase: LPCAT2 (112947680), LPCAT1 (112953159).
- 1-Organyl-2-lyso-sn-glycero-3-phosphocholine <=> 1-Radyl-2-acyl-sn-glycero-3-phosphocholine. Acyl-CoA + 1-Organyl-2-lyso-sn-glycero-3-phosphocholine <=> CoA + 1-Radyl-2-acyl-sn-glycero-3-phosphocholine (R03438, EC 2.3.1.23). Catalysed by lysophosphatidylcholine acyltransferase / lyso-PAF acetyltransferase: LPCAT2, LPCAT1.
- 1-Organyl-2-lyso-sn-glycero-3-phosphocholine <=> 1-Radyl-2-acyl-sn-glycero-3-phosphocholine. 1-Radyl-2-acyl-sn-glycero-3-phosphocholine + H2O <=> 1-Organyl-2-lyso-sn-glycero-3-phosphocholine + Carboxylate (R07387, EC 3.1.1.4). Catalysed by secretory phospholipase A2: 112945586, PLA2G1B, PLA2G3, PLA2G12B, PLA2G10, PLA2G12A, 112959552, 112959645; phospholipase B1, membrane-associated: PLB1; cytosolic phospholipase A2: 112942456, 112942457, 112942458, 112942459, 112942468, 112942469, PLA2G4F, 112942489, 112942493, 112942494, PLA2G4A; calcium-independent phospholipase A2: PLA2G6.
- 2-Acetyl-1-alkyl-sn-glycero-3-phosphocholine <=> 1-Organyl-2-lyso-sn-glycero-3-phosphocholine. 2-Acetyl-1-alkyl-sn-glycero-3-phosphocholine + H2O <=> 1-Organyl-2-lyso-sn-glycero-3-phosphocholine + Acetate (R04452, EC 3.1.1.47). Catalysed by platelet-activating factor acetylhydrolase: PLA2G7 (112947825), PAFAH2 (112950874); platelet-activating factor acetylhydrolase IB subunit alpha: PAFAH1B1 (112954590); platelet-activating factor acetylhydrolase IB subunit beta/gamma: PAFAH1B2 (112948075).
- 1,2-Diacyl-sn-glycerol <=> Phosphatidate. ATP + 1,2-Diacyl-sn-glycerol <=> ADP + Phosphatidate (R02240, EC 2.7.1.107). Catalysed by diacylglycerol kinase (ATP): DGKH (112943359), DGKB (112944741), DGKG (112944888), DGKI (112945648), 112947114, DGKQ (112948933), DGKD (112949206), 112952896, DGKE (112953747), DGKA (112955596).
- N-Acetyl-D-glucosamine 6-phosphate <=> D-Glucosamine 6-phosphate. N-Acetyl-D-glucosamine 6-phosphate + H2O <=> D-Glucosamine 6-phosphate + Acetate (R02059, EC 3.5.1.25). Catalysed by N-acetylglucosamine-6-phosphate deacetylase: AMDHD2 (112950435).
- cis-4-Hydroxy-D-proline <=> 1-Pyrroline-4-hydroxy-2-carboxylate. cis-4-Hydroxy-D-proline + Oxygen <=> 1-Pyrroline-4-hydroxy-2-carboxylate + Hydrogen peroxide (R04221, EC 1.4.3.3). Catalysed by D-amino-acid oxidase: DAO.
- 3-(Methylthio)propanoate <=> 1,2-Dihydroxy-5-(methylthio)pent-1-en-3-one. 1,2-Dihydroxy-5-(methylthio)pent-1-en-3-one + Oxygen <=> 3-(Methylthio)propanoate + Formate + CO (R07363, EC 1.13.11.53). Catalysed by 1,2-dihydroxy-3-keto-5-methylthiopentene dioxygenase: ADI1.
- Ethylene oxide <=> Ethylene glycol. Ethylene oxide + H2O <=> Ethylene glycol (R05842, EC 3.3.2.10). Catalysed by soluble epoxide hydrolase / lipid-phosphate phosphatase: EPHX2 (112949124).
- Phytic acid <=> 1-Diphosinositol pentakisphosphate. ATP + Phytic acid <=> ADP + 1-Diphosinositol pentakisphosphate (R05799, EC 2.7.4.24). Catalysed by inositol-hexakisphosphate/diphosphoinositol-pentakisphosphate 1-kinase: PPIP5K1 (112948277), PPIP5K2 (112951395).
- 1-Diphosinositol pentakisphosphate <=> 1D-myo-Inositol 1,5-bis(diphosphate) 2,3,4,6-tetrakisphosphate. ATP + 1-Diphosinositol pentakisphosphate <=> ADP + 1D-myo-Inositol 1,5-bis(diphosphate) 2,3,4,6-tetrakisphosphate (R10548, EC 2.7.4.21). Catalysed by inositol-hexakisphosphate 5-kinase: IP6K1 (112949160), IP6K2 (112958619), IP6K3 (112959170).
- Phytic acid <=> 5-PP-InsP5. ATP + Phytic acid <=> ADP + 5-PP-InsP5 (R09087, EC 2.7.4.21). Catalysed by inositol-hexakisphosphate 5-kinase: IP6K1, IP6K2, IP6K3.
